m9-EX_glc_e:3.72-EX_glcn_e:3.72Context_Model (extrevaro/e-merlin): tRNA charging
Organism: Pseudomonas putida KT2440
15 reactions and 15 genes.
The model file names no subsystems; reactions are grouped by the subsystem or pathway that their identifiers have in BiGG, VMH, KEGG or MetaCyc, so a group may be only a fragment of its pathway.

- ATP C10H12N5O13P3 + L-Cysteine + TRNA(Cys) → AMP C10H12N5O7P + L-Cysteinyl-tRNA(Cys) + Diphosphate in the cytosol. Cysteinyl-tRNA synthetase (EC 6.1.1.15, 6.1.1.16), encoded by PP_2905.
- ATP C10H12N5O13P3 + Glycine + TRNA(Gly) → AMP C10H12N5O7P + Glycyl-tRNA(Gly) + Diphosphate in the cytosol. Glycyl-tRNA synthetase (EC 6.1.1.14), encoded by PP_0060 and PP_0061.
- ATP C10H12N5O13P3 + L-Histidine + TRNA(His) → AMP C10H12N5O7P + L-Histidyl-tRNA(His) + Diphosphate in the cytosol. Histidyl-tRNA synthetase (EC 6.1.1.21), encoded by PP_0854.
- ATP C10H12N5O13P3 + L-Leucine + TRNA(Leu) → AMP C10H12N5O7P + L-Leucyl-tRNA(Leu) + Diphosphate in the cytosol. Leucyl-tRNA synthetase (EC 6.1.1.4), encoded by PP_4794.
- ATP C10H12N5O13P3 + L-Lysine + TRNA(Lys) → AMP C10H12N5O7P + L-Lysine-tRNA (Lys) + Diphosphate in the cytosol. Lysyl-tRNA synthetase (EC 6.1.1.6), encoded by PP_1496.
- ATP C10H12N5O13P3 + L-Methionine + TRNA(Met) → AMP C10H12N5O7P + L-Methionyl-tRNA (Met) + Diphosphate in the cytosol. Methionyl-tRNA synthetase (EC 6.1.1.10), encoded by PP_1097.
- 10-Formyltetrahydrofolate + L-Methionyl-tRNA (Met) → N-Formylmethionyl-tRNA + H+ + 5,6,7,8-Tetrahydrofolate in the cytosol. Methionyl-tRNA formyltransferase (EC 2.1.2.9), encoded by PP_0067.
- ATP C10H12N5O13P3 + L-Proline + TRNA(Pro) → AMP C10H12N5O7P + Diphosphate + L-Prolyl-tRNA(Pro) in the cytosol. Prolyl-tRNA synthetase (EC 6.1.1.15), encoded by PP_1205.
- ATP C10H12N5O13P3 + TRNA(Ser) + L-Serine → AMP C10H12N5O7P + Diphosphate + L-Seryl-tRNA(Ser) in the cytosol. Seryl-tRNA synthetase (EC 6.1.1.11), encoded by PP_4000.
- ATP C10H12N5O13P3 + TRNA(SeCys) + L-Serine → AMP C10H12N5O7P + Diphosphate + L-Seryl-tRNA(Sec) in the cytosol. Seryl-tRNA synthetase (selenocystein) (EC 6.1.1.11), encoded by PP_4000.
- Selenophosphate + L-Seryl-tRNA(Sec) → H+ + Phosphate + L-Selenocysteinyl-tRNA(Sec) in the cytosol. Selenocysteine synthase (EC 2.9.1.1), encoded by PP_0493.
- ATP C10H12N5O13P3 + TRNA(Trp) + L-Tryptophan → AMP C10H12N5O7P + Diphosphate + L-Tryptophanyl-tRNA(Trp) in the cytosol. Tryptophanyl-tRNA synthetase (EC 6.1.1.2), encoded by PP_1311.
- ATP C10H12N5O13P3 + TRNA(Tyr) + L-Tyrosine → AMP C10H12N5O7P + Diphosphate + L-Tyrosyl-tRNA(Tyr) in the cytosol. Tyrosyl-tRNA synthetase (EC 6.1.1.1), encoded by PP_0436.
- L-Alanine + ATP C10H12N5O13P3 + TRNA(Ala) → L-Alanyl-tRNA(Ala) + AMP C10H12N5O7P + Diphosphate in the cytosol. Alanyl-tRNA synthetase (EC 6.1.1.7), encoded by PP_4474.
- ATP C10H12N5O13P3 + L-Aspartate + TRNA(Asp) → L-Aspartyl-tRNA(Asp) + AMP C10H12N5O7P + Diphosphate in the cytosol. Aspartyl-tRNA synthetase (EC 6.1.1.12, 6.1.1.23), encoded by PP_1213.

Genes: PP_2905, PP_0067, PP_0060, PP_0061, PP_0854, PP_4794, PP_1496, PP_1097, PP_1205, PP_0493, PP_4000, PP_1311, PP_0436, PP_4474, PP_1213